AGORA2 Escherichia coli 2872000: NAD metabolism
Organism: Escherichia coli 2872000
22 reactions and 28 genes.

reaction | equation | compartment | EC | gene rule | PMID
L-aspartate oxidase | L-aspartate + H2O + O2 → Hydrogen peroxide + Ammonium + Oxaloacetate | cytosol | 1.4.3.16 | WP_001705305.1 or EC2872000_RS15050 | -
L-aspartate oxidase | L-aspartate + Fumarate → H+ + Iminoaspartate + Succinate | cytosol | 1.4.3.16 | - | -
quinolinate synthase | Dihydroxyacetone phosphate + Iminoaspartate → 2 H2O + phosphate + quinolinate(2-) | cytosol | 4.1.99.- | 1116033.3.831.peg | -
Nicotinate-Nucleotide Diphosphorylase (Carboxylating) | 2 H+ + 5-Phospho-alpha-D-ribose 1-diphosphate + quinolinate(2-) → CO2 + Nicotinate D-ribonucleotide + Diphosphate | cytosol | 2.4.2.19 | 1116033.3.97.peg | -
Nicotinate-Nucleotide Adenylyltransferase | ATP + H+ + Nicotinate D-ribonucleotide → Deamino-NAD+ + Diphosphate | cytosol | 2.7.7.1, 2.7.7.18 | 1116033.3.649_4.peg | -
NAD synthase (nh3) | ATP + Deamino-NAD+ + Ammonium → AMP + H+ + NAD+ + Diphosphate | cytosol | 6.3.1.5, 6.3.5.1 | 1116033.3.2011.peg | -
NAD Synthase (Glutamine-Hydrolysing) | ATP + Deamino-NAD+ + L-glutamine + H2O → AMP + L-glutamate + H+ + NAD+ + Diphosphate | cytosol | 6.3.5.1 | WP_000970096.1 | -
Deamino-NAD+ Nucleotidohydrolase | Deamino-NAD+ + H2O ⇌ AMP + 2 H+ + Nicotinate D-ribonucleotide | cytosol | 3.6.1.9 | WP_001351967.1 | -
Nicotinate-nucleotide dimethylbenzimidazole phosphoribosyltransferase | 5,6-Dimethylbenzimidazole + Nicotinate D-ribonucleotide → N1-(5-Phospho-alpha-D-ribosyl)-5,6-dimethylbenzimidazole + H+ + Nicotinate | cytosol | 2.4.2.21 | EC2872000_RS11730 or WP_001193822.1 | -
NAPRTase | H+ + Nicotinate + 5-Phospho-alpha-D-ribose 1-diphosphate → Nicotinate D-ribonucleotide + Diphosphate | cytosol | 2.4.2.11 | EC2872000_RS05585 or WP_001704954.1 | -
Nicotinate D-Ribonucleotide Phosphohydrolase | H2O + Nicotinate D-ribonucleotide → Nicotinate D-ribonucleoside + phosphate | cytosol | 3.1.3.-, 3.1.3.5 | EC2872000_RS02630 | -
nucleotide phosphatase | H+ + Nicotinate + alpha-D-Ribose 1-phosphate ⇌ Nicotinate D-ribonucleoside + phosphate | cytosol | 2.4.2.1 | EC2872000_RS25360 or (WP_000224877.1 or WP_000084573.1) | -
L-aspartate oxidase | L-aspartate + O2 → Hydrogen peroxide + H+ + Iminoaspartate | cytosol | 1.4.3.16 | 1116033.3.2973.peg | -
NAD diphosphatase | H2O + NAD+ → AMP + 2 H+ + NMN | cytosol | 3.6.1.22, 3.6.1.9 | WP_001351967.1 | -
nicotinamide-nucleotide adenylyltransferase | ATP + H+ + NMN → NAD+ + Diphosphate | cytosol | 2.7.7.1, 2.7.7.18 | EC2872000_RS25390 or EC2872000_RS03255 | -
NMN phosphatase | ADP + H+ + NMN → ATP + N-Ribosylnicotinamide | cytosol | 3.1.3.2 | EC2872000_RS25390 or EC2872000_RS00050 | -
Purine-Nucleoside Phosphorylase | phosphate + N-Ribosylnicotinamide ⇌ H+ + Nicotinamide + alpha-D-Ribose 1-phosphate | cytosol | 2.4.2.-, 2.4.2.1 | EC2872000_RS25360 or (WP_000084573.1 or WP_000224877.1) | -
nicotinamidase | H2O + Nicotinamide → Nicotinate + Ammonium | cytosol | 3.5.1.19 | EC2872000_RS10420 | -
NAD Kinase | ATP + NAD+ → ADP + H+ + NADP+ | cytosol | 2.7.1.23 | EC2872000_RS15275 | -
NAD kinase (dTTP) | dTTP + NAD+ → dTDP + H+ + NADP+ | cytosol | 2.7.1.23 | EC2872000_RS15275 | -
NADP phosphatase | H2O + NADP+ → NAD+ + phosphate | cytosol | 3.1.3.-, 3.1.3.1, 3.1.3.2 | WP_001299673.1 | -
NAD(P) transhydrogenase (B-specific) | NAD+ + NADPH ⇌ NADH + NADP+ | cytosol | 1.6.1.1 | (EC2872000_RS22930 or WP_001705589.1) or EC2872000_RS09470 or (EC2872000_RS09465 or WP_001382899.1) | -

Genes: WP_001705305.1, EC2872000_RS15050, 1116033.3.2973.peg, WP_001351967.1, EC2872000_RS15275, WP_001299673.1, 1116033.3.2011.peg, WP_000970096.1, EC2872000_RS05585, WP_001704954.1, EC2872000_RS25390, EC2872000_RS03255, EC2872000_RS00050, EC2872000_RS10420, 1116033.3.649_4.peg, EC2872000_RS11730, WP_001193822.1, 1116033.3.97.peg, EC2872000_RS25360, WP_000224877.1, WP_000084573.1, EC2872000_RS02630, 1116033.3.831.peg, EC2872000_RS22930, WP_001705589.1, EC2872000_RS09470, EC2872000_RS09465, WP_001382899.1